Chlorocyclohexane and chlorobenzene degradation - Acinetobacter baumannii AB307-0294
KEGG pathway abb00361
Organism: Acinetobacter baumannii AB307-0294 (Prokaryotes > Bacteria > other Gammaproteobacteria > Acinetobacter)
The steps and any description are KEGG's general ones. This genome's genes are matched to them by orthology.
Class: Metabolism > Xenobiotics biodegradation and metabolism

Reactions:
* 4-Chlorocatechol => 3-Chloro-cis,cis-muconate. 4-Chlorocatechol + Oxygen <=> 3-Chloro-cis,cis-muconate (R04258, EC 1.13.11.1). Catalysed by catechol 1,2-dioxygenase: catA (ABBFA_01587).
* 3-Chloro-cis,cis-muconate => Protoanemonin. 3-Chloro-cis,cis-muconate <=> Protoanemonin + Hydrochloric acid + CO2 (R05390, EC 5.5.1.1). Catalysed by muconate cycloisomerase: catB (ABBFA_01589).
* Tetrachlorocatechol => Tetrachloro-cis,cis-muconate. Tetrachlorocatechol + Oxygen <=> Tetrachloro-cis,cis-muconate (R09134, EC 1.13.11.1). Catalysed by catechol 1,2-dioxygenase: catA.
